One subsystem of 1263052.0 (lanl/friendlyNets), a genome-scale metabolic model of Phocaeicola plebeius CAG:211: 8 reactions and 17 genes.
The model file names no subsystems; reactions are grouped by the subsystem or pathway that their identifiers have in BiGG, VMH, KEGG or MetaCyc, so a group may be only a fragment of its pathway.

1. Maltodextrin glucosidase (maltotriose), EC 2.4.1.8, 3.2.1.20
   H2O + Amylotriose ⇌ D-Glucose + Maltose  (cytosol)
   Genes: CCZ86555.1 or CCZ87899.1 or CCZ86135.1 or CCZ86556.1 or CCZ87898.1

2. Amylomaltase (maltotetraose), EC 2.4.1.25, 2.4.1.8, 3.2.1.20
   Maltose + Maltotetraose ⇌ D-Glucose + Maltopentaose  (cytosol)
   Genes: CCZ87722.1

3. Maltose:phosphate 1-beta-D-glucosyltransferase, EC 2.4.1.8
   Phosphate + Maltose ⇌ beta-D-Glucose 1-phosphate + D-Glucose  (cytosol)
   Genes: CCZ88520.1

4. Amylomaltase (maltopentaose), EC 2.4.1.25, 2.4.1.8, 3.2.1.20
   Maltose + Maltopentaose ⇌ Maltohexaose + D-Glucose  (cytosol)
   Genes: CCZ87722.1

5. Amylomaltase (maltotriose), EC 2.4.1.25, 2.4.1.8, 3.2.1.20
   Amylotriose + Maltose ⇌ D-Glucose + Maltotetraose  (cytosol)
   Genes: CCZ87722.1

6. beta-D-Glucose 1-phosphate 1,6-phosphomutase, EC 5.4.2.6
   beta-D-Glucose 1-phosphate ⇌ beta-D-Glucose 6-phosphate  (cytosol)
   Genes: CCZ86297.1

7. maltose glucohydrolase, EC 3.2.1.20
   Maltose + H2O → 2 D-Glucose  (cytosol)
   Genes: CCZ86555.1 or CCZ87899.1 or CCZ86135.1 or CCZ86556.1 or CCZ87898.1 or CCZ86963.1 or CCZ86982.1

8. cellobiose glucohydrolase, EC 3.2.1.21, 3.2.1.74
   CELB + H2O → 2 D-Glucose  (cytosol)
   Genes: CCZ86702.1 or CCZ87685.1 or CCZ87891.1 or CCZ87687.1 or CCZ87686.1 or CCZ87657.1 or CCZ88510.1

Genes: CCZ86555.1, CCZ87899.1, CCZ86135.1, CCZ86556.1, CCZ87898.1, CCZ86963.1, CCZ86982.1, CCZ87722.1, CCZ88520.1, CCZ86297.1, CCZ86702.1, CCZ87685.1, CCZ87891.1, CCZ87687.1, CCZ87686.1, CCZ87657.1, CCZ88510.1

Subsystem: Starch and sucrose metabolism